Cardiolipin Biosynthesis CL(a-13:0/15:0/i-18:0/19:0) (SMP0679049)

Organism: Rattus norvegicus
Category: Metabolite Pathway / Metabolic
Propagated by homology from SMP0232240

Description:
Cardiolipin (CL) is an important component of the inner mitochondrial membrane where it constitutes about 20% of the total lipid composition. It is essential for the optimal function of numerous enzymes that are involved in mitochondrial energy metabolism (Wikipedia). Cardiolipin biosynthesis occurs mainly in the mitochondria, but there also exists an alternative synthesis route for CDP-diacylglycerol that takes place in the endoplasmic reticulum. This second route may supplement this pathway. All membrane-localized enzymes are coloured dark green in the image. First, dihydroxyacetone phosphate (or glycerone phosphate) from glycolysis is used by the cytosolic enzyme glycerol-3-phosphate dehydrogenase [NAD(+)] to synthesize sn-glycerol 3-phosphate. Second, the mitochondrial outer membrane enzyme glycerol-3-phosphate acyltransferase esterifies an acyl-group to the sn-1 position of sn-glycerol 3-phosphate to form 1-acyl-sn-glycerol 3-phosphate (lysophosphatidic acid or LPA). Third, the enzyme 1-acyl-sn-glycerol-3-phosphate acyltransferase converts LPA into phosphatidic acid (PA or 1,2-diacyl-sn-glycerol 3-phosphate) by esterifying an acyl-group to the sn-2 position of the glycerol backbone. PA is then transferred to the inner mitochondrial membrane to continue cardiolipin synthesis. Fourth, magnesium-dependent phosphatidate cytidylyltransferase catalyzes the conversion of PA into CDP-diacylglycerol. Fifth, CDP-diacylglycerol--glycerol-3-phosphate 3-phosphatidyltransferase synthesizes phosphatidylglycerophosphate (PGP). Sixth, phosphatidylglycerophosphatase and protein-tyrosine phosphatase dephosphorylates PGP to form phosphatidylglycerol (PG). Last, cardiolipin synthase catalyzes the synthesis of cardiolipin by transferring a phosphatidyl group from a second CDP-diacylglycerol to PG. It requires a divalent metal cation cofactor.

References:
PMID 15057822, PMID 22673903, PMID 15489334, PMID 15632090